One subsystem of AGORA2 Blautia gnavus ERR1203926, a genome-scale metabolic model of Blautia gnavus ERR1203926, version 2.01: 169 reactions and 21 genes (part 1 of 2).

- 1,2-Dianteisoheptadecanoyl-sn-glycerol + UDPglucose ⇌ proton + Monoglucosyl-1,2 dianteisoheptadecanoylglycerol + UDP in the cytosol. anteisoheptadecanoyl-UDP-glucosyltransferase (monoglucosyl), encoded by ERR1203926.contigs.RAST.CDS.2835.
- Monoglucosyl-1,2 dianteisoheptadecanoylglycerol + UDPglucose ⇌ Diglucosyl-1,2 dianteisoheptadecanoylglycerol + proton + UDP in the cytosol. anteisoheptadecanoyl-UDP-glucosyltransferase (diglucosyl), encoded by ERR1203926.contigs.RAST.CDS.2835.
- 14-methyl-hexa-decanoyl-ACP + Coenzyme A ⇌ acyl carrier protein + fa12coa,Anteiso-C17:0 CoA Anteisoheptadecanoyl-CoA in the cytosol. 14-methyl-hexa-decanoyl-ACP[acyl-carrier-protein] transferase (EC 2.3.1.180), encoded by ERR1203926.contigs.RAST.CDS.402.
- 2-methylbutanoyl-CoA(4-) + acyl carrier protein ⇌ 2-methylbutanoyl-ACP,2-methylbutyryl-ACP + Coenzyme A in the cytosol. 2-methylbutanoyl-CoA[acyl-carrier-protein] transferase (EC 2.3.1.180), encoded by ERR1203926.contigs.RAST.CDS.402.
- 12-methyl-tetra-decanoyl-ACP + Coenzyme A ⇌ acyl carrier protein + fa4coa,Anteiso-C15:0 CoA Anteisopentadecanoyl-CoA in the cytosol. 12-methyl-tetra-decanoyl-ACP[acyl-carrier-protein] transferase (EC 2.3.1.180), encoded by ERR1203926.contigs.RAST.CDS.402.
- acyl carrier protein + isobutyryl-CoA(4-) ⇌ 2-methylpropionyl-ACP,isobutyryl-ACP + Coenzyme A in the cytosol. 2-methylpropionyl-CoA[acyl-carrier-protein] transferase (EC 2.3.1.180), encoded by ERR1203926.contigs.RAST.CDS.402.
- 14-methyl-pentadecanoyl-ACP + Coenzyme A ⇌ acyl carrier protein + fa6coa,Iso-C16:0 CoA Isohexadecanoyl-CoA in the cytosol. 14-methyl-pentadecanoyl-ACP[acyl-carrier-protein] transferase (EC 2.3.1.180), encoded by ERR1203926.contigs.RAST.CDS.402.
- 15-methyl-hexa-decanoyl-ACP + Coenzyme A ⇌ acyl carrier protein + fa11coa, Iso-C17:0 CoA Isoheptadecanoyl-CoA in the cytosol. 15-methyl-hexa-decanoyl-ACP[acyl-carrier-protein] transferase (EC 2.3.1.180), encoded by ERR1203926.contigs.RAST.CDS.402.
- 13-methyl-tetra-decanoyl-ACP + Coenzyme A ⇌ acyl carrier protein + fa3coa,Iso-C15:0 CoA Isopentadecanoyl-CoA in the cytosol. 13-methyl-tetra-decanoyl-ACP[acyl-carrier-protein] transferase (EC 2.3.1.180), encoded by ERR1203926.contigs.RAST.CDS.402.
- 12-methyl-tridecanoyl-ACP + Coenzyme A ⇌ acyl carrier protein + fa1coa,Iso-C14:0 CoA Isotetradecanoyl-CoA in the cytosol. 12-methyl-tridecanoyl-ACP[acyl-carrier-protein] transferase (EC 2.3.1.180), encoded by ERR1203926.contigs.RAST.CDS.402.
- acyl carrier protein + Isovaleryl-CoA ⇌ 3-methylbutanoyl-ACP,isovaleryl-ACP + Coenzyme A in the cytosol. 3-methylbutanoyl-CoA[acyl-carrier-protein] transferase (EC 2.3.1.180), encoded by ERR1203926.contigs.RAST.CDS.402.
- Coenzyme A + Palmitoyl-ACP (n-C16:0ACP) ⇌ acyl carrier protein + Palmitoyl-CoA (n-C16:0CoA) in the cytosol. hexadecanoyl-ACP[acyl-carrier-protein] transferase (EC 2.3.1.180), encoded by ERR1203926.contigs.RAST.CDS.402.
- Coenzyme A + Octadecanoyl-ACP (n-C18:0ACP) ⇌ acyl carrier protein + Stearoyl-CoA (n-C18:0CoA) in the cytosol. stearyl-ACP[acyl-carrier-protein] transferase (EC 2.3.1.180), encoded by ERR1203926.contigs.RAST.CDS.402.
- Coenzyme A + Myristoyl-ACP (n-C14:0ACP) ⇌ acyl carrier protein + Tetradecanoyl-CoA (n-C14:0CoA) in the cytosol. tetradecanoyl-ACP[acyl-carrier-protein] transferase (EC 2.3.1.180), encoded by ERR1203926.contigs.RAST.CDS.402.
- 1-tetradecanoyl-sn-glycerol 3-phosphate + Tetradecanoyl-CoA (n-C14:0CoA) → Coenzyme A + 1,2-ditetradecanoyl-sn-glycerol 3-phosphate in the cytosol. myristoyl-1-acylglycerol-3-phosphate O-acyltransferase (EC 2.3.1.51), encoded by ERR1203926.contigs.RAST.CDS.2359 or ERR1203926.contigs.RAST.CDS.1969.
- CTP + proton + 1,2-ditetradecanoyl-sn-glycerol 3-phosphate → CDP-1,2-ditetradecanoylglycerol + Diphosphate in the cytosol. CDP-diacylglycerol synthetase (n-C14:0) (EC 2.7.7.41), encoded by ERR1203926.contigs.RAST.CDS.2062.
- CDP-1,2-ditetradecanoylglycerol + Glycerol 3-phosphate → CMP + proton + Phosphatidylglycerophosphate (ditetradecanoyl, n-C14:0) in the cytosol. Phosphatidylglycerol synthase (n-C14:0) (EC 2.7.8.5), encoded by ERR1203926.contigs.RAST.CDS.3170 or ERR1203926.contigs.RAST.CDS.3098.
- Water + Phosphatidylglycerophosphate (ditetradecanoyl, n-C14:0) → Phosphatidylglycerol (ditetradecanoyl, n-C14:0) + hydrogenphosphate in the cytosol. phosphatidylglycerol phosphate phosphatase (n-C14:0) (EC 3.1.3.27), encoded by ERR1203926.contigs.RAST.CDS.2869.
- 2 Phosphatidylglycerol (ditetradecanoyl, n-C14:0) ⇌ cardiolipin (tetratetradecanoyl, n-C14:0) + Glycerol in the cytosol. myristoyl-cardiolipin synthase (EC 2.7.8.-), encoded by ERR1203926.contigs.RAST.CDS.2257 or ERR1203926.contigs.RAST.CDS.1984.
- 2 Phosphatidylglycerol (dihexadecanoyl, n-C16:0) ⇌ cardiolipin (tetrahexadecanoyl, n-C16:0) + Glycerol in the cytosol. palmitoyl-cardiolipin synthase (EC 2.7.8.-), encoded by ERR1203926.contigs.RAST.CDS.1984 or ERR1203926.contigs.RAST.CDS.2257.
- 2 Phosphatidylglycerol (dioctadecanoyl, n-C18:0) ⇌ cardiolipin (tetraoctadecanoyl, n-C18:0) + Glycerol in the cytosol. stearoyl-cardiolipin synthase (EC 2.7.8.-), encoded by ERR1203926.contigs.RAST.CDS.2257 or ERR1203926.contigs.RAST.CDS.1984.
- 2 Phosphatidylglycerol (12-methyl-tetradecanoyl, anteiso-C15) ⇌ cardiolipin (12-methyl-tetradecanoyl, anteiso-C15) + Glycerol in the cytosol. anteisopentadecanoyl-cardiolipin synthase (EC 2.7.8.-), encoded by ERR1203926.contigs.RAST.CDS.1984 or ERR1203926.contigs.RAST.CDS.2257.
- 2 Phosphatidylglycerol (14-methyl-hexadecanoyl, anteiso-C17) ⇌ cardiolipin (14-methyl-hexadecanoyl, anteiso-C17) + Glycerol in the cytosol. anteisoheptadecanoyl-cardiolipin synthase (EC 2.7.8.-), encoded by ERR1203926.contigs.RAST.CDS.1984 or ERR1203926.contigs.RAST.CDS.2257.
- 2 Phosphatidylglycerol (12-methyltridecanoyl, iso-C14) ⇌ cardiolipin (12-methyl-tridecanoyl, iso-C14) + Glycerol in the cytosol. isotetradecanoyl-cardiolipin synthase (EC 2.7.8.-), encoded by ERR1203926.contigs.RAST.CDS.1984 or ERR1203926.contigs.RAST.CDS.2257.
- 2 Phosphatidylglycerol (13-methyltetradecanoyl, iso-C15) ⇌ cardiolipin (13-methyl-tetradecanoyl, iso-C15) + Glycerol in the cytosol. isopentadecanoyl-cardiolipin synthase (EC 2.7.8.-), encoded by ERR1203926.contigs.RAST.CDS.2257 or ERR1203926.contigs.RAST.CDS.1984.
- 2 Phosphatidylglycerol (14-methylpentadecanoyl, iso-C16) ⇌ cardiolipin (14-methyl-pentadecanoyl, iso-C16) + Glycerol in the cytosol. isohexadecanoyl-cardiolipin synthase (EC 2.7.8.-), encoded by ERR1203926.contigs.RAST.CDS.2257 or ERR1203926.contigs.RAST.CDS.1984.
- 2 Phosphatidylglycerol (15-methyl-hexadecanoyl, iso-C17) ⇌ cardiolipin (15-methyl-hexadecanoyl, iso-C17) + Glycerol in the cytosol. isoheptadecanoyl-cardiolipin synthase (EC 2.7.8.-), encoded by ERR1203926.contigs.RAST.CDS.2257 or ERR1203926.contigs.RAST.CDS.1984.
- Glycerol + Nicotinamide adenine dinucleotide → glycerone + proton + Nicotinamide adenine dinucleotide - reduced in the cytosol. Glycerol dehydrogenase (EC 1.1.1.6), encoded by ERR1203926.contigs.RAST.CDS.2933.
- ATP + Glycerol → ADP + Glycerol 3-phosphate + proton in the cytosol. Glycerol Kinase (EC 2.7.1.30), encoded by ERR1203926.contigs.RAST.CDS.2808 or ERR1203926.contigs.RAST.CDS.1721.
- Dodecanoyl-ACP (n-C12:0ACP) + Glycerol 3-phosphate → 1-acyl-sn-glycerol 3-phosphate(2-) + acyl carrier protein in the cytosol. glycerol-3-phosphate acyltransferase (C12:0) (EC 2.3.1.15), encoded by (ERR1203926.contigs.RAST.CDS.2834 or ERR1203926.contigs.RAST.CDS.3192) and ERR1203926.contigs.RAST.CDS.3211.
- 1-acyl-sn-glycerol 3-phosphate(2-) + Dodecanoyl-ACP (n-C12:0ACP) → acyl carrier protein + 1,2-didodecanoyl-sn-glycerol 3-phosphate in the cytosol. 1-tetradecanoyl-sn-glycerol 3-phosphate O-acyltransferase (n-C12:0) (EC 2.3.1.51), encoded by ERR1203926.contigs.RAST.CDS.1969 or ERR1203926.contigs.RAST.CDS.2359.
- CTP + proton + 1,2-didodecanoyl-sn-glycerol 3-phosphate → CDP-1,2-didodecanoylglycerol + Diphosphate in the cytosol. CDP-diacylglycerol synthetase (n-C12:0) (EC 2.7.7.41), encoded by ERR1203926.contigs.RAST.CDS.2062.
- CDP-1,2-didodecanoylglycerol + Glycerol 3-phosphate → CMP + proton + Phosphatidylglycerophosphate (didodecanoyl, n-C12:0) in the cytosol. Phosphatidylglycerol synthase (n-C12:0) (EC 2.7.8.5), encoded by ERR1203926.contigs.RAST.CDS.3098 or ERR1203926.contigs.RAST.CDS.3170.
- Water + Phosphatidylglycerophosphate (didodecanoyl, n-C12:0) → Phosphatidylglycerol (didodecanoyl, n-C12:0) + hydrogenphosphate in the cytosol. phosphatidylglycerol phosphate phosphatase (n-C14:0) (EC 3.1.3.27), encoded by ERR1203926.contigs.RAST.CDS.2869.
- CDP-1,2-didodecanoylglycerol + L-serine → CMP + proton + phosphatidylserine (didodecanoyl, n-C12:0) in the cytosol. Phosphatidylserine syntase (n-C12:0) (EC 2.7.8.8), encoded by ERR1203926.contigs.RAST.CDS.2493.
- proton + phosphatidylserine (didodecanoyl, n-C12:0) → Carbon dioxide + phosphatidylethanolamine (didodecanoyl, n-C12:0) in the cytosol. Phosphatidylserine decarboxylase (n-C12:0) (EC 4.1.1.65), encoded by ERR1203926.contigs.RAST.CDS.2492.
- 1-acyl-sn-glycerol 3-phosphate(2-) + Water → laurate + Glycerol 3-phosphate + proton in the cytosol. Lysophospholipase L1 (2-acylglycerophosphotidate, n-C12:0) (EC 3.1.1.5), encoded by ERR1203926.contigs.RAST.CDS.628.
- Glycerol 3-phosphate + Myristoyl-ACP (n-C14:0ACP) → 1-tetradecanoyl-sn-glycerol 3-phosphate + acyl carrier protein in the cytosol. glycerol-3-phosphate acyltransferase (C14:0) (EC 2.3.1.15), encoded by ERR1203926.contigs.RAST.CDS.3211 and (ERR1203926.contigs.RAST.CDS.3192 or ERR1203926.contigs.RAST.CDS.2834).
- 1-tetradecanoyl-sn-glycerol 3-phosphate + Myristoyl-ACP (n-C14:0ACP) → acyl carrier protein + 1,2-ditetradecanoyl-sn-glycerol 3-phosphate in the cytosol. 1-tetradecanoyl-sn-glycerol 3-phosphate O-acyltransferase (n-C14:0) (EC 2.3.1.51), encoded by ERR1203926.contigs.RAST.CDS.2359 or ERR1203926.contigs.RAST.CDS.1969.
- 1-tetradecanoyl-sn-glycerol 3-phosphate + Water → Glycerol 3-phosphate + proton + tetradecanoate (n-C14:0) in the cytosol. Lysophospholipase L1 (2-acylglycerophosphotidate, n-C14:0) (EC 3.1.1.5), encoded by ERR1203926.contigs.RAST.CDS.628.
- Glycerol 3-phosphate + cis-tetradec-7-enoyl-[acyl-carrier protein] (n-C14:1) → 1-tetradec-7-enoyl-sn-glycerol 3-phosphate + acyl carrier protein in the cytosol. glycerol-3-phosphate acyltransferase (C14:1) (EC 2.3.1.15), encoded by (ERR1203926.contigs.RAST.CDS.2834 or ERR1203926.contigs.RAST.CDS.3192) and ERR1203926.contigs.RAST.CDS.3211.
- 1-tetradec-7-enoyl-sn-glycerol 3-phosphate + cis-tetradec-7-enoyl-[acyl-carrier protein] (n-C14:1) → acyl carrier protein + 1,2-ditetradec-7-enoyl-sn-glycerol 3-phosphate in the cytosol. 1-tetradec-7-enoyl-sn-glycerol 3-phosphate O-acyltransferase (n-C14:1) (EC 2.3.1.51), encoded by ERR1203926.contigs.RAST.CDS.1969 or ERR1203926.contigs.RAST.CDS.2359.
- CTP + proton + 1,2-ditetradec-7-enoyl-sn-glycerol 3-phosphate → CDP-1,2-ditetradec-7-enoylglycerol + Diphosphate in the cytosol. CDP-diacylglycerol synthetase (n-C14:1) (EC 2.7.7.41), encoded by ERR1203926.contigs.RAST.CDS.2062.
- CDP-1,2-ditetradec-7-enoylglycerol + Glycerol 3-phosphate → CMP + proton + Phosphatidylglycerophosphate (ditetradec-7-enoyl, n-C14:1) in the cytosol. Phosphatidylglycerol synthase (n-C14:1) (EC 2.7.8.5), encoded by ERR1203926.contigs.RAST.CDS.3170 or ERR1203926.contigs.RAST.CDS.3098.
- Water + Phosphatidylglycerophosphate (ditetradec-7-enoyl, n-C14:1) → Phosphatidylglycerol (ditetradec-7-enoyl, n-C14:1) + hydrogenphosphate in the cytosol. phosphatidylglycerol phosphate phosphatase (n-C14:1) (EC 3.1.3.27), encoded by ERR1203926.contigs.RAST.CDS.2869.
- CDP-1,2-ditetradec-7-enoylglycerol + L-serine → CMP + proton + phosphatidylserine (ditetradec-7-enoyl, n-C14:1) in the cytosol. Phosphatidylserine syntase (n-C14:1) (EC 2.7.8.8), encoded by ERR1203926.contigs.RAST.CDS.2493.
- proton + phosphatidylserine (ditetradec-7-enoyl, n-C14:1) → Carbon dioxide + phosphatidylethanolamine (ditetradec-7-enoyl, n-C14:1) in the cytosol. Phosphatidylserine decarboxylase (n-C14:1) (EC 4.1.1.65), encoded by ERR1203926.contigs.RAST.CDS.2492.
- 1-tetradec-7-enoyl-sn-glycerol 3-phosphate + Water → Glycerol 3-phosphate + proton + tetradecenoate (n-C14:1) in the cytosol. Lysophospholipase L1 (2-acylglycerophosphotidate, n-C14:1) (EC 3.1.1.5), encoded by ERR1203926.contigs.RAST.CDS.628.
- Glycerol 3-phosphate + Palmitoyl-ACP (n-C16:0ACP) → 1-hexadecanoyl-sn-glycerol 3-phosphate + acyl carrier protein in the cytosol. glycerol-3-phosphate acyltransferase (C16:0) (EC 2.3.1.15), encoded by ERR1203926.contigs.RAST.CDS.3211 and (ERR1203926.contigs.RAST.CDS.2834 or ERR1203926.contigs.RAST.CDS.3192).
- 1-hexadecanoyl-sn-glycerol 3-phosphate + Palmitoyl-CoA (n-C16:0CoA) → Coenzyme A + 1,2-dihexadecanoyl-sn-glycerol 3-phosphate in the cytosol. palmitoyl-1-acylglycerol-3-phosphate O-acyltransferase (EC 2.3.1.51), encoded by ERR1203926.contigs.RAST.CDS.2359 or ERR1203926.contigs.RAST.CDS.1969.
- CTP + proton + 1,2-dihexadecanoyl-sn-glycerol 3-phosphate → CDP-1,2-dihexadecanoylglycerol + Diphosphate in the cytosol. CDP-diacylglycerol synthetase (n-C16:0) (EC 2.7.7.41), encoded by ERR1203926.contigs.RAST.CDS.2062.
- CDP-1,2-dihexadecanoylglycerol + Glycerol 3-phosphate → CMP + proton + Phosphatidylglycerophosphate (dihexadecanoyl, n-C16:0) in the cytosol. Phosphatidylglycerol synthase (n-C16:0) (EC 2.7.8.5), encoded by ERR1203926.contigs.RAST.CDS.3170 or ERR1203926.contigs.RAST.CDS.3098.
- Water + Phosphatidylglycerophosphate (dihexadecanoyl, n-C16:0) → Phosphatidylglycerol (dihexadecanoyl, n-C16:0) + hydrogenphosphate in the cytosol. phosphatidylglycerol phosphate phosphatase (n-C16:0) (EC 3.1.3.27), encoded by ERR1203926.contigs.RAST.CDS.2869.
- CDP-1,2-dihexadecanoylglycerol + L-serine → CMP + proton + phosphatidylserine (dihexadecanoyl, n-C16:0) in the cytosol. Phosphatidylserine syntase (n-C16:0) (EC 2.7.8.8), encoded by ERR1203926.contigs.RAST.CDS.2493.
- proton + phosphatidylserine (dihexadecanoyl, n-C16:0) → Carbon dioxide + phosphatidylethanolamine (dihexadecanoyl, n-C16:0) in the cytosol. Phosphatidylserine decarboxylase (n-C16:0) (EC 4.1.1.65), encoded by ERR1203926.contigs.RAST.CDS.2492.
- 1-hexadecanoyl-sn-glycerol 3-phosphate + Palmitoyl-ACP (n-C16:0ACP) → acyl carrier protein + 1,2-dihexadecanoyl-sn-glycerol 3-phosphate in the cytosol. 1-hexadecanoyl-sn-glycerol 3-phosphate O-acyltransferase (n-C16:0) (EC 2.3.1.51), encoded by ERR1203926.contigs.RAST.CDS.2359 or ERR1203926.contigs.RAST.CDS.1969.
- 1-hexadecanoyl-sn-glycerol 3-phosphate + Water → Glycerol 3-phosphate + proton + Hexadecanoate (n-C16:0) in the cytosol. Lysophospholipase L1 (2-acylglycerophosphotidate, n-C16:0) (EC 3.1.1.5), encoded by ERR1203926.contigs.RAST.CDS.628.
- Glycerol 3-phosphate + cis-hexadec-9-enoyl-[acyl-carrier protein] (n-C16:1) → 1-hexadec-9-enoyl-sn-glycerol 3-phosphate + acyl carrier protein in the cytosol. glycerol-3-phosphate acyltransferase (C16:1) (EC 2.3.1.15), encoded by (ERR1203926.contigs.RAST.CDS.2834 or ERR1203926.contigs.RAST.CDS.3192) and ERR1203926.contigs.RAST.CDS.3211.
- 1-hexadec-9-enoyl-sn-glycerol 3-phosphate + cis-hexadec-9-enoyl-[acyl-carrier protein] (n-C16:1) → acyl carrier protein + 1,2-dihexadec-9-enoyl-sn-glycerol 3-phosphate in the cytosol. 1-hexadec-7-enoyl-sn-glycerol 3-phosphate O-acyltransferase (n-C16:1) (EC 2.3.1.51), encoded by ERR1203926.contigs.RAST.CDS.2359 or ERR1203926.contigs.RAST.CDS.1969.
- CTP + proton + 1,2-dihexadec-9-enoyl-sn-glycerol 3-phosphate → CDP-1,2-dihexadec-9-enoylglycerol + Diphosphate in the cytosol. CDP-diacylglycerol synthetase (n-C16:1) (EC 2.7.7.41), encoded by ERR1203926.contigs.RAST.CDS.2062.
- CDP-1,2-dihexadec-9-enoylglycerol + Glycerol 3-phosphate → CMP + proton + Phosphatidylglycerophosphate (dihexadec-9-enoyl, n-C16:1) in the cytosol. Phosphatidylglycerol synthase (n-C16:1) (EC 2.7.8.5), encoded by ERR1203926.contigs.RAST.CDS.3170 or ERR1203926.contigs.RAST.CDS.3098.
- Water + Phosphatidylglycerophosphate (dihexadec-9-enoyl, n-C16:1) → Phosphatidylglycerol (dihexadec-9-enoyl, n-C16:1) + hydrogenphosphate in the cytosol. phosphatidylglycerol phosphate phosphatase (n-C16:1) (EC 3.1.3.27), encoded by ERR1203926.contigs.RAST.CDS.2869.
- CDP-1,2-dihexadec-9-enoylglycerol + L-serine → CMP + proton + phosphatidylserine (dihexadec-9-enoyl, n-C16:1) in the cytosol. Phosphatidylserine syntase (n-C16:1) (EC 2.7.8.8), encoded by ERR1203926.contigs.RAST.CDS.2493.
- proton + phosphatidylserine (dihexadec-9-enoyl, n-C16:1) → Carbon dioxide + phosphatidylethanolamine (dihexadec-9enoyl, n-C16:1) in the cytosol. Phosphatidylserine decarboxylase (n-C16:1) (EC 4.1.1.65), encoded by ERR1203926.contigs.RAST.CDS.2492.
- 1-hexadec-9-enoyl-sn-glycerol 3-phosphate + Water → Glycerol 3-phosphate + proton + Hexadecenoate (n-C16:1) in the cytosol. Lysophospholipase L1 (2-acylglycerophosphotidate, n-C16:1) (EC 3.1.1.5), encoded by ERR1203926.contigs.RAST.CDS.628.
- Glycerol 3-phosphate + Octadecanoyl-ACP (n-C18:0ACP) → 1-octadecanoyl-sn-glycerol 3-phosphate + acyl carrier protein in the cytosol. glycerol-3-phosphate acyltransferase (C18:0) (EC 2.3.1.15), encoded by (ERR1203926.contigs.RAST.CDS.2834 or ERR1203926.contigs.RAST.CDS.3192) and ERR1203926.contigs.RAST.CDS.3211.
- 1-octadecanoyl-sn-glycerol 3-phosphate + Stearoyl-CoA (n-C18:0CoA) → Coenzyme A + 1,2-dioctadecanoyl-sn-glycerol 3-phosphate in the cytosol. stearoyl-1-acylglycerol-3-phosphate O-acyltransferase (EC 2.3.1.51), encoded by ERR1203926.contigs.RAST.CDS.1969 or ERR1203926.contigs.RAST.CDS.2359.
- CTP + proton + 1,2-dioctadecanoyl-sn-glycerol 3-phosphate → CDP-1,2-dioctadecanoylglycerol + Diphosphate in the cytosol. CDP-diacylglycerol synthetase (n-C18:0) (EC 2.7.7.41), encoded by ERR1203926.contigs.RAST.CDS.2062.
- CDP-1,2-dioctadecanoylglycerol + Glycerol 3-phosphate → CMP + proton + Phosphatidylglycerophosphate (dioctadecanoyl, n-C18:0) in the cytosol. Phosphatidylglycerol synthase (n-C18:0) (EC 2.7.8.5), encoded by ERR1203926.contigs.RAST.CDS.3170 or ERR1203926.contigs.RAST.CDS.3098.
- Water + Phosphatidylglycerophosphate (dioctadecanoyl, n-C18:0) → Phosphatidylglycerol (dioctadecanoyl, n-C18:0) + hydrogenphosphate in the cytosol. phosphatidylglycerol phosphate phosphatase (n-C18:0) (EC 3.1.3.27), encoded by ERR1203926.contigs.RAST.CDS.2869.
- CDP-1,2-dioctadecanoylglycerol + L-serine → CMP + proton + phosphatidylserine (dioctadecanoyl, n-C18:0) in the cytosol. Phosphatidylserine syntase (n-C18:0) (EC 2.7.8.8), encoded by ERR1203926.contigs.RAST.CDS.2493.
- proton + phosphatidylserine (dioctadecanoyl, n-C18:0) → Carbon dioxide + phosphatidylethanolamine (dioctadecanoyl, n-C18:0) in the cytosol. Phosphatidylserine decarboxylase (n-C18:0) (EC 4.1.1.65), encoded by ERR1203926.contigs.RAST.CDS.2492.
- 1-octadecanoyl-sn-glycerol 3-phosphate + Octadecanoyl-ACP (n-C18:0ACP) → acyl carrier protein + 1,2-dioctadecanoyl-sn-glycerol 3-phosphate in the cytosol. 1-octadecanoyl-sn-glycerol 3-phosphate O-acyltransferase (n-C18:0) (EC 2.3.1.51), encoded by ERR1203926.contigs.RAST.CDS.2359 or ERR1203926.contigs.RAST.CDS.1969.
- 1-octadecanoyl-sn-glycerol 3-phosphate + Water → Glycerol 3-phosphate + proton + octadecanoate (n-C18:0) in the cytosol. Lysophospholipase L1 (2-acylglycerophosphotidate, n-C18:0) (EC 3.1.1.5), encoded by ERR1203926.contigs.RAST.CDS.628.
- Glycerol 3-phosphate + cis-octadec-11-enoyl-[acyl-carrier protein] (n-C18:1) → 1-octadec-11-enoyl-sn-glycerol 3-phosphate + acyl carrier protein in the cytosol. glycerol-3-phosphate acyltransferase (C18:1) (EC 2.3.1.15), encoded by ERR1203926.contigs.RAST.CDS.3211 and (ERR1203926.contigs.RAST.CDS.2834 or ERR1203926.contigs.RAST.CDS.3192).
- 1-octadec-11-enoyl-sn-glycerol 3-phosphate + cis-octadec-11-enoyl-[acyl-carrier protein] (n-C18:1) → acyl carrier protein + 1,2-dioctadec-11-enoyl-sn-glycerol 3-phosphate in the cytosol. 1-octadec-7-enoyl-sn-glycerol 3-phosphate O-acyltransferase (n-C18:1) (EC 2.3.1.51), encoded by ERR1203926.contigs.RAST.CDS.2359 or ERR1203926.contigs.RAST.CDS.1969.
- CTP + proton + 1,2-dioctadec-11-enoyl-sn-glycerol 3-phosphate → CDP-1,2-dioctadec-11-enoylglycerol + Diphosphate in the cytosol. CDP-diacylglycerol synthetase (n-C18:1) (EC 2.7.7.41), encoded by ERR1203926.contigs.RAST.CDS.2062.
- CDP-1,2-dioctadec-11-enoylglycerol + Glycerol 3-phosphate → CMP + proton + Phosphatidylglycerophosphate (dioctadec-11-enoyl, n-C18:1) in the cytosol. Phosphatidylglycerol synthase (n-C18:1) (EC 2.7.8.5), encoded by ERR1203926.contigs.RAST.CDS.3098 or ERR1203926.contigs.RAST.CDS.3170.
- Water + Phosphatidylglycerophosphate (dioctadec-11-enoyl, n-C18:1) → Phosphatidylglycerol (dioctadec-11-enoyl, n-C18:1) + hydrogenphosphate in the cytosol. phosphatidylglycerol phosphate phosphatase (n-C18:1) (EC 3.1.3.27), encoded by ERR1203926.contigs.RAST.CDS.2869.
- CDP-1,2-dioctadec-11-enoylglycerol + L-serine → CMP + proton + phosphatidylserine (dioctadec-11-enoyl, n-C18:1) in the cytosol. Phosphatidylserine syntase (n-C18:1) (EC 2.7.8.8), encoded by ERR1203926.contigs.RAST.CDS.2493.
- proton + phosphatidylserine (dioctadec-11-enoyl, n-C18:1) → Carbon dioxide + phosphatidylethanolamine (dioctadec-11-enoyl, n-C18:1) in the cytosol. Phosphatidylserine decarboxylase (n-C18:1) (EC 4.1.1.65), encoded by ERR1203926.contigs.RAST.CDS.2492.
- 1-octadec-11-enoyl-sn-glycerol 3-phosphate + Water → Glycerol 3-phosphate + proton + octadecenoate (n-C18:1) in the cytosol. Lysophospholipase L1 (2-acylglycerophosphotidate, n-C18:1) (EC 3.1.1.5), encoded by ERR1203926.contigs.RAST.CDS.628.
- fa4coa,Anteiso-C15:0 CoA Anteisopentadecanoyl-CoA + Glycerol 3-phosphate + proton → 1-anteisopentadecanoyl-sn-glycerol 3-phosphate (12-methyl-tetradecanoyl, anteiso-C15) + Coenzyme A in the cytosol. anteisopentadecanoyl-glycerol-3-phosphate O-acyltransferase (EC 2.3.1.15), encoded by ERR1203926.contigs.RAST.CDS.3211 and (ERR1203926.contigs.RAST.CDS.3192 or ERR1203926.contigs.RAST.CDS.2834).
- 1-anteisopentadecanoyl-sn-glycerol 3-phosphate (12-methyl-tetradecanoyl, anteiso-C15) + fa4coa,Anteiso-C15:0 CoA Anteisopentadecanoyl-CoA → Coenzyme A + proton + 1,2-dianteisopentadecanoyl-sn-glycerol 3-phosphate (12-methyl-tetradecanoyl, anteiso-C15) in the cytosol. anteisopentadecanoyl-1-acylglycerol-3-phosphate O-acyltransferase (EC 2.3.1.51), encoded by ERR1203926.contigs.RAST.CDS.1969 or ERR1203926.contigs.RAST.CDS.2359.
- CTP + proton + 1,2-dianteisopentadecanoyl-sn-glycerol 3-phosphate (12-methyl-tetradecanoyl, anteiso-C15) → CDP-1,2-dianteisopentadecanoylglycerol (12-methyl-tetradecanoyl, anteiso-C15) + Diphosphate in the cytosol. anteisopentadecanoyl-phosphatidate cytidylyltransferase (EC 2.7.7.41), encoded by ERR1203926.contigs.RAST.CDS.2062.
- CDP-1,2-dianteisopentadecanoylglycerol (12-methyl-tetradecanoyl, anteiso-C15) + Glycerol 3-phosphate → CMP + proton + Phosphatidylglycerophosphate (12-methyl-tetradecanoyl, anteiso-C15) in the cytosol. anteisopentadecanoyl-CDPdiacylglycerolsn-glycerol-3-phosphate 3-phosphatidyltransferase (EC 2.7.8.5), encoded by ERR1203926.contigs.RAST.CDS.3098 or ERR1203926.contigs.RAST.CDS.3170.
- Water + Phosphatidylglycerophosphate (12-methyl-tetradecanoyl, anteiso-C15) → Phosphatidylglycerol (12-methyl-tetradecanoyl, anteiso-C15) + hydrogenphosphate in the cytosol. anteisopentadecanoyl-Phosphatidylglycerophosphate phosphohydrolase (EC 3.1.3.27), encoded by ERR1203926.contigs.RAST.CDS.2869.
- CDP-1,2-dianteisopentadecanoylglycerol (12-methyl-tetradecanoyl, anteiso-C15) + L-serine → CMP + proton + Phosphatidylserine (12-methyl-tetradecanoyl, anteiso-C15) in the cytosol. anteisopentadecanoyl-CDPdiacylglycerol-serine O-phosphatidyltransferase (EC 2.7.8.8), encoded by ERR1203926.contigs.RAST.CDS.2493.

Subsystem: Glycerophospholipid metabolism